One subsystem of AGORA 1.03 Bifidobacterium longum longum CCUG 52486, a genome-scale metabolic model of Bifidobacterium longum longum CCUG 52486: 47 reactions and 5 genes.

1. 3-oxoacyl-[acyl-carrier-protein] reductase (n-C10:0), EC 1.1.1.100, 2.3.1.-, 2.3.1.85
   3-Oxodecanoyl-[acyl-carrier protein] + H+ + NADPH ⇌ (R)-3-Hydroxydecanoyl-[acyl-carrier protein] + NADP+  (cytosol)
   Genes: 537937.5.peg.502

2. 10-methyl-3-oxo-undecanoyl-ACPNADP+ oxidoreductase
   10-methyl-3-oxo-undecanoyl-ACP + H+ + NADPH ⇌ 10-methyl-3-hydroxy-undecanoyl-ACP + NADP+  (cytosol)
   Genes: 537937.5.peg.502

3. 10-methyl-3-oxo-dodecanoyl-ACPNADP+ oxidoreductase
   10-methyl-3-oxo-dodecanoyl-ACP + H+ + NADPH ⇌ 10-methyl-3-hydroxy-dodecanoyl-ACP + NADP+  (cytosol)
   Genes: 537937.5.peg.502

4. 11-methyl-3-oxo-dodecanoyl-ACPNADP+ oxidoreductase
   11-methyl-3-oxo-dodecanoyl-ACP + H+ + NADPH ⇌ 11-methyl-3-hydroxy-dodecanoyl-ACP + NADP+  (cytosol)
   Genes: 537937.5.peg.502

5. 3-oxoacyl-[acyl-carrier-protein] reductase (n-C12:0), EC 1.1.1.100, 2.3.1.-, 2.3.1.85
   3-Oxododecanoyl-[acyl-carrier protein] + H+ + NADPH ⇌ (R)-3-Hydroxydodecanoyl-[acyl-carrier protein] + NADP+  (cytosol)
   Genes: 537937.5.peg.502

6. 12-methyl-3-oxo-tridecanoyl-ACPNADP+ oxidoreductase
   12-methyl-3-oxo-tridecanoyl-ACP + H+ + NADPH ⇌ 12-methyl-3-hydroxy-tridecanoyl-ACP + NADP+  (cytosol)
   Genes: 537937.5.peg.502

7. 12-methyl-3-oxo-tetra-decanoyl-ACPNADP+ oxidoreductase
   12-methyl-3-oxo-tetra-decanoyl-ACP + H+ + NADPH ⇌ 12-methyl-3-hydroxy-tetra-decanoyl-ACP + NADP+  (cytosol)
   Genes: 537937.5.peg.502

8. 13-methyl-3-oxo-tetra-decanoyl-ACPNADP+ oxidoreductase
   13-methyl-3-oxo-tetra-decanoyl-ACP + H+ + NADPH ⇌ 13-methyl-3-hydroxy-tetra-decanoyl-ACP + NADP+  (cytosol)
   Genes: 537937.5.peg.502

9. 3-oxoacyl-[acyl-carrier-protein] reductase (n-C14:0), EC 1.1.1.100, 2.3.1.-, 2.3.1.85
   3-Oxotetradecanoyl-[acyl-carrier protein] + H+ + NADPH ⇌ (R)-3-Hydroxytetradecanoyl-[acyl-carrier protein] + NADP+  (cytosol)
   Genes: 537937.5.peg.502

10. 14-methyl-3-oxo-pentadecanoyl-ACPNADP+ oxidoreductase
   14-methyl-3-oxo-pentadecanoyl-ACP + H+ + NADPH ⇌ 14-methyl-3-hydroxy-pentadecanoyl-ACP + NADP+  (cytosol)
   Genes: 537937.5.peg.502

11. 14-methyl-3-oxo-hexa-decanoyl-ACPNADP+ oxidoreductase
   14-methyl-3-oxo-hexa-decanoyl-ACP + H+ + NADPH ⇌ 14-methyl-3-hydroxy-hexa-decanoyl-ACP + NADP+  (cytosol)
   Genes: 537937.5.peg.502

12. 15-methyl-3-oxo-hexa-decanoyl-ACPNADP+ oxidoreductase
   15-methyl-3-oxo-hexa-decanoyl-ACP + H+ + NADPH ⇌ 15-methyl-3-hydroxy-hexa-decanoyl-ACP + NADP+  (cytosol)
   Genes: 537937.5.peg.502

13. 3-oxoacyl-[acyl-carrier-protein] reductase (n-C16:0), EC 1.1.1.100, 2.3.1.-, 2.3.1.85
   3-Oxohexadecanoyl-[acyl-carrier protein] + H+ + NADPH ⇌ R-3-hydroxypalmitoyl-[acyl-carrier protein] + NADP+  (cytosol)
   Genes: 537937.5.peg.502

14. 3-oxoacyl-[acyl-carrier-protein] reductase (n-C18:0), EC 1.1.1.100
   3-Oxooctadecanoyl-[acyl-carrier protein] + H+ + NADPH ⇌ (R)-3-Hydroxyoctadecanoyl-[acyl-carrier protein] + NADP+  (cytosol)
   Genes: 537937.5.peg.502

15. 3-oxoacyl-[acyl-carrier-protein] reductase (n-C4:0), EC 1.1.1.100
   Acetoacetyl-ACP + H+ + NADPH ⇌ (3R)-3-Hydroxyacyl-[acyl-carrier protein] + NADP+  (cytosol)
   Genes: 537937.5.peg.502

16. 4-methyl-3-oxo-pentanoyl-ACPNADP+ oxidoreductase
   4-methyl-3-oxo-pentanoyl-ACP + H+ + NADPH ⇌ 4-methyl-3-hydroxy-pentanoyl-ACP + NADP+  (cytosol)
   Genes: 537937.5.peg.502

17. 4-methyl-3-oxo-hexanoyl-ACPNADP+ oxidoreductase
   4-methyl-3-oxo-hexanoyl-ACP + H+ + NADPH ⇌ 4-methyl-3-hydroxy-hexanoyl-ACP + NADP+  (cytosol)
   Genes: 537937.5.peg.502

18. 5-methyl-3-oxo-hexanoyl-ACPNADP+ oxidoreductase
   5-methyl-3-oxo-hexanoyl-ACP + H+ + NADPH ⇌ 5-methyl-3-hydroxy-hexanoyl-ACP + NADP+  (cytosol)
   Genes: 537937.5.peg.502

19. 3-oxoacyl-[acyl-carrier-protein] reductase (n-C6:0), EC 1.1.1.100, 2.3.1.-, 2.3.1.85
   3-Oxohexanoyl-[acyl-carrier protein] + H+ + NADPH ⇌ (R)-3-Hydroxyhexanoyl-[acyl-carrier protein] + NADP+  (cytosol)
   Genes: 537937.5.peg.502

20. 6-methyl-3-oxo-heptanoyl-ACPNADP+ oxidoreductase
   6-methyl-3-oxo-heptanoyl-ACP + H+ + NADPH ⇌ 6-methyl-3-hydroxy-heptanoyl-ACP + NADP+  (cytosol)
   Genes: 537937.5.peg.502

21. 6-methyl-3-oxo-octanoyl-ACPNADP+ oxidoreductase
   6-methyl-3-oxo-octanoyl-ACP + H+ + NADPH ⇌ 6-methyl-3-hydroxy-octanoyl-ACP + NADP+  (cytosol)
   Genes: 537937.5.peg.502

22. 7-methyl-3-oxo-octanoyl-ACPNADP+ oxidoreductase
   7-methyl-3-oxo-octanoyl-ACP + H+ + NADPH ⇌ 7-methyl-3-hydroxy-octanoyl-ACP + NADP+  (cytosol)
   Genes: 537937.5.peg.502

23. 3-oxoacyl-[acyl-carrier-protein] reductase (n-C8:0), EC 1.1.1.100, 2.3.1.-, 2.3.1.85
   3-Oxooctanoyl-[acyl-carrier protein] + H+ + NADPH ⇌ (R)-3-Hydroxyoctanoyl-[acyl-carrier protein] + NADP+  (cytosol)
   Genes: 537937.5.peg.502

24. 8-methyl-3-oxo-decanoyl-ACPNADP+ oxidoreductase
   8-methyl-3-oxo-decanoyl-ACP + H+ + NADPH ⇌ 8-methyl-3-hydroxy-decanoyl-ACP + NADP+  (cytosol)
   Genes: 537937.5.peg.502

25. 8-methyl-3-oxo-nonanoyl-ACPNADP+ oxidoreductase
   8-methyl-3-oxo-nonanoyl-ACP + H+ + NADPH ⇌ 8-methyl-3-hydroxy-nonanoyl-ACP + NADP+  (cytosol)
   Genes: 537937.5.peg.502

26. 9-methyl-3-oxo-decanoyl-ACPNADP+ oxidoreductase
   9-methyl-3-oxo-decanoyl-ACP + H+ + NADPH ⇌ 9-methyl-3-hydroxy-decanoyl-ACP + NADP+  (cytosol)
   Genes: 537937.5.peg.502

27. acyl-[acyl-carrier-protein] synthetase  (n-C12:0), EC 6.2.1.
   acyl carrier protein + ATP + laurate → AMP + Dodecanoyl-ACP (n-C12:0ACP) + Diphosphate  (cytosol)

28. fatty-acid--CoA ligase (tetradecanoate)
   ATP + CoA + tetradecanoate (n-C14:0) ⇌ AMP + Diphosphate + Tetradecanoyl-CoA (n-C14:0CoA)  (cytosol)
   Genes: 537937.5.peg.1303 or 537937.5.peg.1551 or 537937.5.peg.256

29. fatty-acid--CoA ligase (hexadecanoate), EC 6.2.1.3
   ATP + CoA + Hexadecanoate (n-C16:0) ⇌ AMP + Palmitoyl-CoA (n-C16:0CoA) + Diphosphate  (cytosol)
   Genes: 537937.5.peg.1303 or 537937.5.peg.1551 or 537937.5.peg.256

30. Fatty-Acid- Coenzyme A Ligase (Hexadecenoate)
   ATP + CoA + Hexadecenoate (n-C16:1) ⇌ AMP + Hexadecenoyl-CoA (n-C16:1CoA) + Diphosphate  (cytosol)
   Genes: 537937.5.peg.1303 or 537937.5.peg.1551 or 537937.5.peg.256

31. fatty-acid--CoA ligase (octadecanoate), EC 6.2.1.3
   ATP + CoA + octadecanoate (n-C18:0) ⇌ AMP + Diphosphate + Stearoyl-CoA (n-C18:0CoA)  (cytosol)
   Genes: 537937.5.peg.1303 or 537937.5.peg.1551 or 537937.5.peg.256

32. fatty-acid--CoA ligase (octadecenoate)
   ATP + CoA + octadecenoate (n-C18:1) ⇌ AMP + Octadecenoyl-CoA (n-C18:1CoA) + Diphosphate  (cytosol)
   Genes: 537937.5.peg.1303 or 537937.5.peg.1551 or 537937.5.peg.256

33. fatty-acid--CoA ligase (ANTEISO15)
   ATP + CoA + Fatty acid (Anteiso-C15:0) ⇌ fa4coa,Anteiso-C15:0 CoA Anteisopentadecanoyl-CoA + AMP + Diphosphate  (cytosol)
   Genes: 537937.5.peg.1303 or 537937.5.peg.1551 or 537937.5.peg.256

34. fatty-acid--CoA ligase (ANTEISO17)
   ATP + CoA + Fatty acid (Anteiso-C17:0) ⇌ fa12coa,Anteiso-C17:0 CoA Anteisoheptadecanoyl-CoA + AMP + Diphosphate  (cytosol)
   Genes: 537937.5.peg.1303 or 537937.5.peg.1551 or 537937.5.peg.256

35. fatty-acid--CoA ligase (ISO14)
   ATP + CoA + Fatty acid (Iso-C14:0) ⇌ AMP + fa1coa,Iso-C14:0 CoA Isotetradecanoyl-CoA + Diphosphate  (cytosol)
   Genes: 537937.5.peg.1303 or 537937.5.peg.1551 or 537937.5.peg.256

36. fatty-acid--CoA ligase (ISO15)
   ATP + CoA + Fatty acid (Iso-C15:0) ⇌ AMP + fa3coa,Iso-C15:0 CoA Isopentadecanoyl-CoA + Diphosphate  (cytosol)
   Genes: 537937.5.peg.1303 or 537937.5.peg.1551 or 537937.5.peg.256

37. fatty-acid--CoA ligase (ISO16)
   ATP + CoA + Fatty acid (iso-C16:0) ⇌ AMP + fa6coa,Iso-C16:0 CoA Isohexadecanoyl-CoA + Diphosphate  (cytosol)
   Genes: 537937.5.peg.1303 or 537937.5.peg.1551 or 537937.5.peg.256

38. fatty-acid--CoA ligase (ISO17)
   ATP + CoA + Fatty acid (Iso-C17:0) ⇌ AMP + fa11coa, Iso-C17:0 CoA Isoheptadecanoyl-CoA + Diphosphate  (cytosol)
   Genes: 537937.5.peg.1303 or 537937.5.peg.1551 or 537937.5.peg.256

39. 3-hydroxyacyl-CoA dehydrogenase (acetoacetyl-CoA), EC 1.1.1.35
   Acetoacetyl-CoA + H+ + NADH ⇌ (S)-3-hydroxybutanoyl-CoA(4-) + NAD+  (cytosol)
   Genes: 537937.5.peg.2011

40. 3-hydroxyacyl-CoA dehydrogenase (3-oxohexanoyl-CoA), EC 1.1.1.211, 1.1.1.35
   3-Oxohexanoyl-CoA + H+ + NADH ⇌ (S)-3-Hydroxyhexanoyl-CoA + NAD+  (cytosol)
   Genes: 537937.5.peg.2011

41. 3-hydroxyacyl-CoA dehydrogenase (3-oxooctanoyl-CoA), EC 1.1.1.211, 1.1.1.35
   3-Oxooctanoyl-CoA + H+ + NADH ⇌ (S)-3-Hydroxyoctanoyl-CoA + NAD+  (cytosol)
   Genes: 537937.5.peg.2011

42. 3-hydroxyacyl-CoA dehydrogenase (3-oxodecanoyl-CoA), EC 1.1.1.211, 1.1.1.35
   3-Oxodecanoyl-CoA + H+ + NADH ⇌ (S)-3-Hydroxydecanoyl-CoA + NAD+  (cytosol)
   Genes: 537937.5.peg.2011

43. 3-hydroxyacyl-CoA dehydrogenase (3-oxododecanoyl-CoA), EC 1.1.1.211, 1.1.1.35
   3-Oxododecanoyl-CoA + H+ + NADH ⇌ (S)-3-Hydroxydodecanoyl-CoA + NAD+  (cytosol)
   Genes: 537937.5.peg.2011

44. 3-hydroxyacyl-CoA dehydrogenase (3-oxotetradecanoyl-CoA), EC 1.1.1.211, 1.1.1.35
   3-Oxotetradecanoyl-CoA + H+ + NADH ⇌ (S)-3-Hydroxytetradecanoyl-CoA + NAD+  (cytosol)
   Genes: 537937.5.peg.2011

45. 3-hydroxyacyl-CoA dehydrogenase (3-oxohexadecanoyl-CoA), EC 1.1.1.211, 1.1.1.35
   3-oxopalmitoyl-CoA(4-) + H+ + NADH ⇌ (S)-3-Hydroxyhexadecanoyl-CoA + NAD+  (cytosol)
   Genes: 537937.5.peg.2011

46. 3-hydroxyacyl-CoA dehydrogenase (2-Methylacetoacetyl-CoA), EC 1.1.1.178, 1.1.1.35
   (2S,3S)-3-hydroxy-2-methylbutanoyl-CoA(4-) + NAD+ ⇌ 2-methylacetoacetyl-CoA(4-) + H+ + NADH  (cytosol)
   Genes: 537937.5.peg.2011

47. 3-hydroxyadipyl-CoA dehydrogenase (NADH), EC 1.1.1.157, 1.1.1.35
   (3S)-3-Hydroxyadipyl-CoA + NAD+ → H+ + NADH + 3-Oxoadipyl-CoA  (cytosol)
   Genes: 537937.5.peg.2011

Subsystem: Fatty acid synthesis